MAG1 (Sahak212/metabolic_models): starch biosynthesis
Organism: an organism or community that the file does not name
11 reactions and 4 genes.

reaction | equation | compartment | EC | gene rule | PMID
alpha-D-Glucose 1-phosphate 1,6-phosphomutase | Glucose-1-phosphate <=> D-glucose-6-phosphate | cytosol | 5.4.2.2, 2.7.5.1 | gnl_Prokka_MAG1_2_52762_51476 or gnl_Prokka_MAG1_2_114442_115677 | -
D-glucose-6-phosphate aldose-ketose-isomerase | D-glucose-6-phosphate <=> D-fructose-6-phosphate | cytosol | 5.3.1.9 | gnl_Prokka_MAG1_2_52762_51428 | -
beta-D-Glucose 6-phosphate ketol-isomerase | beta-D-Glucose 6-phosphate <=> D-fructose-6-phosphate | cytosol | 5.3.1.9 | gnl_Prokka_MAG1_2_52762_51428 | -
alpha-D-Glucose 6-phosphate ketol-isomerase | D-glucose-6-phosphate <=> beta-D-Glucose 6-phosphate | cytosol | 5.3.1.9 | gnl_Prokka_MAG1_2_52762_51428 | -
alpha-D-glucose 1,6-phosphomutase | Glucose-1-phosphate <=> beta-D-Glucose 6-phosphate | cytosol | 5.4.2.2, 2.7.5.1 | gnl_Prokka_MAG1_2_52762_51476 or gnl_Prokka_MAG1_2_114442_115677 | -
D-Ribose 1,5-phosphomutase | Ribose 1-phosphate <=> ribose-5-phosphate | cytosol | 5.4.2.2, 2.7.5.1 | gnl_Prokka_MAG1_2_52762_51476 or gnl_Prokka_MAG1_2_114442_115677 | -
alpha-D-Hexose 1-phosphate 1,6-phosphomutase | alpha-D-Hexose 1-phosphate <=> alpha-D-Hexose 6-phosphate | cytosol | 5.4.2.2, 2.7.5.1 | gnl_Prokka_MAG1_2_52762_51476 or gnl_Prokka_MAG1_2_114442_115677 | -
1,4-alpha-glucan branching enzyme (glycogen -> bglycogen) | branching glycogen => Glycogen | cytosol | 2.4.1.18 | gnl_Prokka_MAG1_2_2320443_2318518 | -
1,4-alpha-glucan branching enzyme | Amylose <=> Glycogen | cytosol | 2.4.1.18 | gnl_Prokka_MAG1_2_2320443_2318518 | -
D-Ribose 1,5-phosphomutase | Ribose 1-phosphate <=> alpha-D-Ribose 5-phosphate | cytosol | 5.4.2.2, 2.7.5.1 | gnl_Prokka_MAG1_2_52762_51476 or gnl_Prokka_MAG1_2_114442_115677 | -
alpha-D-Glucose 6-phosphate ketol-isomerase | 6-O-phosphonato-alpha-D-glucopyranose <=> 6-O-phosphonato-beta-D-fructofuranose | cytosol | 5.3.1.9 | gnl_Prokka_MAG1_2_52762_51428 | -

Genes: gnl_Prokka_MAG1_2_52762_51428, gnl_Prokka_MAG1_2_52762_51476, gnl_Prokka_MAG1_2_114442_115677, gnl_Prokka_MAG1_2_2320443_2318518